One subsystem of AGORA2 Staphylococcus aureus M1007, a genome-scale metabolic model of Staphylococcus aureus M1007, version 2.01: 10 reactions and 10 genes.

reaction | equation | compartment | EC | gene rule | PMID
glutamate-1-semialdehyde aminotransferase | L-Glutamate 1-semialdehyde <-> 5-Amino-4-oxopentanoate | cytosol | 5.4.3.8 | U51_RS16810 or U51_RS15540 | -
Porphobilinogen Synthase | 2 5-Amino-4-oxopentanoate -> 2 H2O + H+ + Porphobilinogen | cytosol | 4.2.1.24 | U51_RS15545 | -
Hydroxymethylbilane Synthase | H2O + 4 Porphobilinogen -> Hydroxymethylbilane + 4 Ammonium | cytosol | 2.5.1.61, 4.3.1.8 | U51_RS15555 | -
Uroporphyrinogen-Iii Synthase | Hydroxymethylbilane -> H2O + Uroporphyrinogen III | cytosol | 4.2.1.75 | U51_RS15550 | -
Uroporphyrinogen Decarboxylase (Uroporphyrinogen Iii) | 4 H+ + Uroporphyrinogen III -> 4 CO2 + Coproporphyrinogen III | cytosol | 4.1.1.37 | U51_RS16505 | -
Coproporphyrinogen Oxidase (O2 Required) | Coproporphyrinogen III + 2 H+ + O2 -> 2 CO2 + 2 H2O + Protoporphyrinogen IX | cytosol | 1.3.3.3 | U51_RS15150 | -
protoporphyrin hydrolase | 3 O2 + 2 Protoporphyrinogen IX -> 6 H2O + 2 Protoporphyrin | cytosol | 1.3.3.4 | U51_RS16495 | -
Ferrochelatase, Cytosol | Fe2+ + Protoporphyrin -> 2 H+ + Protoheme | cytosol | - | U51_RS16500 | -
Heme O synthase | Farnesyl diphosphate + H2O + Protoheme -> Heme O + Diphosphate | cytosol | 2.5.1.- | U51_RS11900 | -
uroporphyrinogen decarboxylase (uroporphyrinogen I) | UroporphyrinogenI + 4 H+ -> 4 CO2 + Coproporphyrinogen I | cytosol | 4.1.1.37 | U51_RS16505 | -

Genes: U51_RS15150, U51_RS16500, U51_RS16810, U51_RS15540, U51_RS11900, U51_RS15555, U51_RS15545, U51_RS16495, U51_RS15550, U51_RS16505

Subsystem: Heme synthesis